Database (ssbio/AraRoot): Terpenoid backbone biosynthesis
Organism: Arabidopsis thaliana
3 reactions and 3 genes.
The model file names no subsystems; reactions are grouped by the subsystem or pathway that their identifiers have in BiGG, VMH, KEGG or MetaCyc, so a group may be only a fragment of its pathway.

1. ATP:(R)-mevalonate 5-phosphotransferase
   2 (R)-Mevalonate + 9 ATP → 9 (R)-5-Phosphomevalonate + 9 ADP + 11 H+  (cytosol)
   Genes: MK

2. ATP:(R)-5-phosphomevalonate phosphotransferase
   (R)-5-Diphosphomevalonate + ADP → ATP + (R)-5-Phosphomevalonate  (cytosol)
   Genes: AT1G31910

3. geranylgeranyl reductase
   NADPH + 5 H+ + Geranylgeranyl diphosphate → NADP+ + Phytyl diphosphate  (cytosol)
   Genes: AT1G74470

Genes: MK, AT1G31910, AT1G74470